Pathway: Virion - Bacteriophage lambda - Klebsiella variicola DX120E
KEGG pathway kvd03258
Organism: Klebsiella variicola DX120E (Prokaryotes > Bacteria > Enterobacteria > Klebsiella)
Genes are placed on KEGG's reference pathway by orthology. The organism may not use every step.
Class: Genetic Information Processing > Information processing in viruses

Genes:
* KR75_25590: phage tail protein [K26967]
* KR75_25565: phage tail tape measure protein [K26972]
